Organism: Escherichia coli DORA_B_14
Category: Metabolite Pathway / Metabolic
Propagated by homology from SMP0641531

## Summary
Phospholipids are membrane components in E. coli. The major phospholipids of E. coli are phosphatidylethanolamine, phosphatidylglycerol, and cardiolipin. All phospholipids contain sn-glycerol-3-phosphate esterified with fatty acids at the sn-1 and sn-2 positions. The reaction starts from a glycerone phosphate (dihydroxyacetone phosphate) produced in glycolysis. The glycerone phosphate is transformed into an sn-glycerol 3-phosphate (glycerol 3 phosphate) by NADPH-driven glycerol-3-phosphate dehydrogenase. sn-Glycerol 3-phosphate is transformed to a 1-acyl-sn-glycerol 3-phosphate (lysophosphatidic acid). This can be achieved by an sn-glycerol-3-phosphate acyltransferase that interacts either with a long-chain acyl-CoA or with an acyl-[acp]. The 1-acyl-sn-glycerol 3-phosphate is transformed into a 1,2-diacyl-sn-glycerol 3-phosphate (phosphatidic acid) through a 1-acylglycerol-3-phosphate O-acyltransferase. This compound is then converted into a CPD-diacylglycerol through a CTP phosphatidate cytididyltransferase. CPD-diacylglycerol can be transformed either into an L-1-phosphatidylserine or an L-1-phosphatidylglycerol-phosphate through a phosphatidylserine synthase or a phosphatidylglycerophosphate synthase, respectively. The L-1-phosphatidylserine transforms into L-1-phosphatidylethanolamine through a phosphatidylserine decarboxylase. On the other hand, L-1-phosphatidylglycerol-phosphate gets transformed into an L-1-phosphatidyl-glycerol through a phosphatidylglycerophosphatase. These 2 products combine to produce a cardiolipin and an ethanolamine. The L-1 phosphatidyl-glycerol can also interact with cardiolipin synthase resulting in a glycerol and a cardiolipin.

## References
PMID 8041620, PMID 9278503, PMID 16738553, PMID 10074094, PMID 6251087, PMID 6997313, PMID 1557036, PMID 2995358, PMID 2002065, PMID 9205837, PMID 3042771, PMID 7610040, PMID 2846511, PMID 8940025, PMID 9097039, PMID 2846510, PMID 8905232

Pathway: Cardiolipin Biosynthesis CL(19:0/16:1(9Z)/19:0/16:1(9Z)) (SMP0671925)